Sulfur metabolism in Methylibium petroleiphilum PM1
Subsystem of KBase model GCF_000015725.1, a genome-scale metabolic model of Methylibium petroleiphilum PM1. It holds 4 reactions and 5 genes.
The model file names no subsystems; reactions are grouped by the subsystem or pathway that their identifiers have in BiGG, VMH, KEGG or MetaCyc, so a group may be only a fragment of its pathway.

reaction | equation | compartment | EC | gene rule | PMID
rxn05256_c0: AMP,sulfite:thioredoxin-disulfide oxidoreductase(adenosine-5'-phosphosulfate-forming) | APS + trdrd → AMP + H+ + Sulfite + trdox | cytosol | 1.8.4.10 | MPE_RS20175 and MPE_RS05935 and MPE_RS07570 | -
rxn00623_c0: hydrogen-sulfide:NADP+ oxidoreductase | 3 H2O + 3 NADP + H2S ⇌ 3 NADPH + 3 H+ + Sulfite | cytosol | 1.8.1.2, 1.8.2.2 | MPE_RS07580 | -
rxn05239_c0: adenosine 3',5'-bisphosphate,sulfite:oxidized-thioredoxin oxidoreductase (3'-phosphoadenosine-5'-phosphosulfate -forming) | 3-phosphoadenylylsulfate + trdrd → Adenosine 3-5-bisphosphate + H+ + Sulfite + trdox | cytosol | 1.8.4.8 | MPE_RS20175 and MPE_RS05935 and MPE_RS07570 | -
rxn08468_c0: FMNH2-dependent monooxygenase (methanesulfonate) | O2 + FMNH2 + methanesulfonate → H2O + FMN + Formaldehyde + H+ + Sulfite | cytosol | 1.14.14.34 | MPE_RS00555 | -

Genes: MPE_RS20175, MPE_RS05935, MPE_RS07570, MPE_RS00555, MPE_RS07580